Gut microbiome atlas model msp_0854: Galactose metabolism
Organism: [Clostridium] sp. CAG:349 (metagenomic species pangenome msp_0854)
16 reactions.
The model file names no subsystems; reactions are grouped by the subsystem or pathway that their identifiers have in BiGG, VMH, KEGG or MetaCyc, so a group may be only a fragment of its pathway.

reaction | equation | compartment | EC | gene rule | PMID
UDPglucose 4-epimerase | UDP-glucose <=> UDP-galactose | cytosol | 5.1.3.2 | - | -
UDPglucose:alpha-D-galactose-1-phosphate uridylyltransferase | UDP-glucose + D-Galactose 1-phosphate <=> UDP-galactose + Glucose-1-phosphate | cytosol | 2.7.7.12 | - | -
Galactosylglycerol galactohydrolase | H2O + Galactosylglycerol => Glycerol + Galactose | cytosol | 3.2.1.22 | - | -
ATP:D-galactose 1-phosphotransferase | ATP + Galactose => ADP + D-Galactose 1-phosphate | cytosol | 2.7.1.6 | - | -
1-alpha-D-Galactosyl-myo-inositol galactohydrolase | H2O + Galactinol => Galactose + L-Inositol | cytosol | 3.2.1.22 | - | -
Epimelibiose galactohydrolase | H2O + Epimelibiose => Galactose + D-Mannose | cytosol | 3.2.1.22 | - | -
Melibiitol galactohydrolase | H2O + Melibiitol => Galactose + Sorbitol | cytosol | 3.2.1.22 | - | -
ATP:D-tagatose-6-phosphate 1-phosphotransferase | ATP + D-Tagatose 6-phosphate => ADP + D-Tagatose 1,6-biphosphate | cytosol | 2.7.1.11, 2.7.1.144, 2.7.1.145, 2.7.1.56 | - | -
ITP:D-Tagatose 6-phosphate 1-phosphotransferase | ITP + D-Tagatose 6-phosphate <=> IDP + D-Tagatose 1,6-biphosphate | cytosol | 2.7.1.11 | - | -
CTP:D-Tagatose 6-phosphate 1-phosphotransferase | CTP + D-Tagatose 6-phosphate => CDP + D-Tagatose 1,6-biphosphate | cytosol | 2.7.1.11 | - | -
UTP:D-Tagatose 6-phosphate 1-phosphotransferase | UTP + D-Tagatose 6-phosphate => UDP + D-Tagatose 1,6-biphosphate | cytosol | 2.7.1.11 | - | -
a-galactosidase (stachyose) | H2O + Stachyose => Galactose + Melitose | cytosol | 3.2.1.22 | - | -
Raffinose galactohydrolase | H2O + Melitose => Sucrose + Galactose | cytosol | 3.2.1.22 | - | -
alpha-D-Glucoside glucohydrolase | H2O + Sucrose => D-Glucose + D-Fructose | cytosol | 3.2.1.20, 3.2.1.26, 3.2.1.48 | - | -
rxn03838 | H2O + Manninotriose => Galactose + Melibiose | cytosol | 3.2.1.22 | - | -
alpha-D-Glucoside glucohydrolase | H2O + Melibiose => D-Glucose + Galactose | cytosol | 3.2.1.20, 3.2.1.22 | - | -